One subsystem of SRR9275468.asm1 (Gibbons-Lab/2021_microbiome_course_data), a genome-scale metabolic model of an organism or community that the file does not name: 8 reactions and 4 genes.
The model file names no subsystems; reactions are grouped by the subsystem or pathway that their identifiers have in BiGG, VMH, KEGG or MetaCyc, so a group may be only a fragment of its pathway.

- 2-C-methyl-D-erythritol 2,4-cyclodiphosphate + 2 Reduced ferredoxin => 2 Oxidized ferredoxin + H2O + Hmbpp c in the cytosol. HMEDS, encoded by k79_366_18.
- 2 H+ + Hmbpp c + Nicotinamide adenine dinucleotide - reduced => H2O + Isopentenyl diphosphate + Nicotinamide adenine dinucleotide in the cytosol. HMEDR, encoded by k79_22_22.
- Farnesyl diphosphate + 7 Isopentenyl diphosphate => (E,E,E,E,E,E,E,Z,Z) Decaprenyl diphosphate + 7 Diphosphate in the cytosol. DCPDPS, no gene assigned.
- (E,E,E,E,E,E,E,Z,Z) Decaprenyl diphosphate + Isopentenyl diphosphate + H+ => Diphosphate + Undecaprenyl diphosphate in the cytosol. UDPDPS2, encoded by k79_382_19.
- Farnesyl diphosphate + 7 Isopentenyl diphosphate => All trans Decaprenyl diphosphate + 7 Diphosphate in the cytosol. Decaprenyl synthase (EC 2.5.1.91), encoded by k79_142_44 or k79_382_19.
- All trans Decaprenyl diphosphate + Isopentenyl diphosphate + H+ => Diphosphate + Undecaprenyl diphosphate in the cytosol. Undecaprenyl-diphosphate synthase, encoded by k79_382_19.
- Geranylgeranyl diphosphate + 7 Isopentenyl diphosphate + H+ => 7 Diphosphate + Undecaprenyl diphosphate in the cytosol. IPDPUDCT, encoded by k79_382_19.
- 2-C-methyl-D-erythritol 2,4-cyclodiphosphate + H+ => 1-hydroxy-2-methyl-2-(E)-butenyl 4-diphosphate + H2O in the cytosol. 2C-methyl-D-erythritol 2,4 cyclodiphosphate dehydratase, encoded by k79_366_18.

Subsystem: Polyprenyl Metabolism